# Cardiolipin Biosynthesis CL(a-13:0/i-14:0/a-17:0/i-16:0) (SMP0045962, PW046868)

Organism: Homo sapiens
Category: Disease

## Summary
Cardiolipin (CL) is an important component of the inner mitochondrial membrane where it constitutes about 20% of the total lipid composition. It is essential for the optimal function of numerous enzymes that are involved in mitochondrial energy metabolism. (Wikipedia) Cardiolipin biosynthesis occurs mainly in the mitochondria, but there also exists an alternative synthesis route for CDP-diacylglycerol that takes place in the endoplasmic reticulum. This second route may supplement this pathway. All membrane-localized enzymes are coloured dark green in the image. First, dihydroxyacetone phosphate (or glycerone phosphate) from glycolysis is used by the cytosolic enzyme glycerol-3-phosphate dehydrogenase [NAD(+)] to synthesize sn-glycerol 3-phosphate. Second, the mitochondrial outer membrane enzyme glycerol-3-phosphate acyltransferase esterifies an acyl-group to the sn-1 position of sn-glycerol 3-phosphate to form 1-acyl-sn-glycerol 3-phosphate (lysophosphatidic acid or LPA). Third, the enzyme 1-acyl-sn-glycerol-3-phosphate acyltransferase converts LPA into phosphatidic acid (PA or 1,2-diacyl-sn-glycerol 3-phosphate) by esterifying an acyl-group to the sn-2 position of the glycerol backbone. PA is then transferred to the inner mitochondrial membrane to continue cardiolipin synthesis. Fourth, magnesium-dependent phosphatidate cytidylyltransferase catalyzes the conversion of PA into CDP-diacylglycerol. Fifth, CDP-diacylglycerol--glycerol-3-phosphate 3-phosphatidyltransferase synthesizes phosphatidylglycerophosphate (PGP). Sixth, phosphatidylglycerophosphatase and protein-tyrosine phosphatase dephosphorylates PGP to form phosphatidylglycerol (PG). Last, cardiolipin synthase catalyzes the synthesis of cardiolipin by transferring a phosphatidyl group from a second CDP-diacylglycerol to PG. It requires a divalent metal cation cofactor. Newly synthesized cardiolipins undergo remodeling, a process carried out by the enzyme tafazzin. A mutated tafazzin gene disrupts this post-synthetic remodeling and causes Barth syndrome (BTHS), an X-linked human disease (PMID: 16973164). BTHS patients seem to lack acyl specificity and consequently, many potential cardiolipin species can exist (PMID: 16226238).

## Steps
1. NADH + Dihydroxyacetone phosphate + Hydrogen Ion => NAD + Glycerol 3-phosphate; enzyme: Glycerol-3-phosphate dehydrogenase [NAD(+)], cytoplasmic (GPD1)
2. Anteisotridecanoyl-CoA + Glycerol 3-phosphate => Coenzyme A + LPA(a-13:0/0:0); enzyme: Glycerol-3-phosphate acyltransferase 1, mitochondrial (GPAM)
3. LPA(a-13:0/0:0) + Isotetradecanoyl-CoA => Coenzyme A + PA(a-13:0/i-14:0); enzyme: 1-acyl-sn-glycerol-3-phosphate acyltransferase epsilon (AGPAT5)
4. Cytidine triphosphate + PA(a-13:0/i-14:0) => CDP-DG(a-13:0/i-14:0) + Pyrophosphate; enzyme: Phosphatidate cytidylyltransferase 2 (CDS2); EC 2.7.7.41
5. CDP-DG(a-13:0/i-14:0) + Glycerol 3-phosphate => Cytidine monophosphate + PGP(a-13:0/i-14:0); enzyme: CDP-diacylglycerol--glycerol-3-phosphate 3-phosphatidyltransferase, mitochondrial (PGS1); EC 2.7.8.5
6. Water + PGP(a-13:0/i-14:0) => PG(a-13:0/i-14:0) + Phosphate; enzyme: Phosphatidylglycerophosphatase and protein-tyrosine phosphatase 1 (PTPMT1)
7. CDP-DG(a-17:0/i-16:0) + PG(a-13:0/i-14:0) => Cytidine monophosphate + CL(a-13:0/i-14:0/a-17:0/i-16:0); enzyme: Cardiolipin synthase (CRLS1)

## Linked pathways
Glycolysis via Dihydroxyacetone phosphate

## Proteins
Phosphatidate cytidylyltransferase 2 (CDS2, O95674); Cardiolipin synthase (CRLS1, Q9UJA2); CDP-diacylglycerol--glycerol-3-phosphate 3-phosphatidyltransferase, mitochondrial (PGS1, Q32NB8); Glycerol-3-phosphate acyltransferase 1, mitochondrial (GPAM, Q9HCL2); Glycerol-3-phosphate dehydrogenase [NAD(+)], cytoplasmic (GPD1, P21695); Phosphatidylglycerophosphatase and protein-tyrosine phosphatase 1 (PTPMT1, Q8WUK0); 1-acyl-sn-glycerol-3-phosphate acyltransferase epsilon (AGPAT5, Q9NUQ2)

## Metabolites
Anteisotridecanoyl-CoA; CDP-DG(a-13:0/i-14:0); CDP-DG(a-17:0/i-16:0); CL(a-13:0/i-14:0/a-17:0/i-16:0); Coenzyme A; Cytidine monophosphate; Cytidine triphosphate; Dihydroxyacetone phosphate; Glycerol 3-phosphate; Hydrogen Ion; Isotetradecanoyl-CoA; LPA(a-13:0/0:0); NAD; NADH; PA(a-13:0/i-14:0); PG(a-13:0/i-14:0); PGP(a-13:0/i-14:0); Phosphate; Pyrophosphate; Water

## References
PMID 16678169, PMID 21173190, PMID 22409430, PMID 18238778, PMID 16460752, PMID 24549054, PMID 7772607, PMID 14702039, PMID 17974005